SGB_006 (petemeng/metagenomics-best-practices): polyhydroxybutanoate biosynthesis
Organism: an organism or community that the file does not name
29 reactions and 6 genes.

reaction | equation | compartment | EC | gene rule | PMID
Succinyl-CoA:acetyl-CoA C-acyltransferase | CoA + 3-Oxoadipyl-CoA → Acetyl-CoA + Succinyl-CoA | cytosol | 2.3.1.16, 2.3.1.9 | SGB_006__k141_11531_14 or SGB_006__k141_28421_6 or SGB_006__k141_57097_2 | -
Acetyl-CoA:acetyl-CoA C-acetyltransferase | 2 Acetyl-CoA ⇌ CoA + Acetoacetyl-CoA | cytosol | 2.3.1.16, 2.3.1.9 | SGB_006__k141_11531_14 or SGB_006__k141_28421_6 or SGB_006__k141_57097_2 | -
(R)-3-Hydroxybutanoyl-CoA:NADP+ oxidoreductase | H+ + NADPH + Acetoacetyl-CoA → NADP + (R)-3-Hydroxybutanoyl-CoA | cytosol | 1.1.1.36 | SGB_006__k141_11531_13 or SGB_006__k141_51712_2 or SGB_006__k141_6409_2 | -
(S)-3-Hydroxybutanoyl-CoA:NADP+ oxidoreductase | 2 H+ + NADPH + Acetoacetyl-CoA → NADP + 3-Hydroxybutanoyl-CoA | cytosol | 1.1.1.36 | SGB_006__k141_11531_13 or SGB_006__k141_51712_2 or SGB_006__k141_6409_2 | -
3_Hydroxybutyryl_CoA_reductase | NAD + M_3_Hydroxybutyryl_CoA ⇌ 2 H+ + NADH + Acetoacetyl-CoA | cytosol | 1.1.1.36 | SGB_006__k141_11531_13 or SGB_006__k141_51712_2 or SGB_006__k141_6409_2 | -
acetyl-CoA:propanoyl-CoA 2-C-acetyltransferase | Acetyl-CoA + Propionyl-CoA ⇌ CoA + 2-Methylacetoacetyl-CoA | cytosol | 2.3.1.16, 2.3.1.9 | SGB_006__k141_11531_14 or SGB_006__k141_28421_6 or SGB_006__k141_57097_2 | -
butanoyl-CoA:acetyl-CoA C-butanoyltransferase | Acetyl-CoA + Butyryl-CoA ⇌ CoA + 3-Oxohexanoyl-CoA | cytosol | 2.3.1.16, 2.3.1.9 | SGB_006__k141_11531_14 or SGB_006__k141_28421_6 or SGB_006__k141_57097_2 | -
(3R)-3-Hydroxyacyl-CoA:NADP+ oxidoreductase | H+ + NADPH + 3-Oxohexanoyl-CoA ⇌ NADP + (R)-Hydroxyhexanoyl-CoA | cytosol | 1.1.1.36 | SGB_006__k141_11531_13 or SGB_006__k141_51712_2 or SGB_006__k141_6409_2 | -
Octanoyl-CoA:acetyl-CoA C-acyltransferase | Acetyl-CoA + Octanoyl-CoA ⇌ CoA + 3-Oxodecanoyl-CoA | cytosol | 2.3.1.16, 2.3.1.9 | SGB_006__k141_11531_14 or SGB_006__k141_28421_6 or SGB_006__k141_57097_2 | -
(3R)-3-Hydroxyacyl-CoA:NADP+ oxidoreductase | H+ + NADPH + 3-Oxodecanoyl-CoA ⇌ NADP + (R)-Hydroxydecanoyl-CoA | cytosol | 1.1.1.36 | SGB_006__k141_11531_13 or SGB_006__k141_51712_2 or SGB_006__k141_6409_2 | -
myristoyl-CoA:acetylCoA C-myristoyltransferase | Acetyl-CoA + Myristoyl-CoA ⇌ CoA + 3-Oxopalmitoyl-CoA | cytosol | 2.3.1.16, 2.3.1.9 | SGB_006__k141_11531_14 or SGB_006__k141_28421_6 or SGB_006__k141_57097_2 | -
Decanoyl-CoA:acetyl-CoA C-acyltransferase | Acetyl-CoA + Decanoyl-CoA ⇌ CoA + 3-Oxododecanoyl-CoA | cytosol | 2.3.1.16, 2.3.1.9 | SGB_006__k141_11531_14 or SGB_006__k141_28421_6 or SGB_006__k141_57097_2 | -
(R)-Hydroxyacyl-CoA:NADP oxidoreductase | H+ + NADPH + 3-Oxododecanoyl-CoA ⇌ NADP + (R)-3-Hydroxydodecanoyl-CoA | cytosol | 1.1.1.36 | SGB_006__k141_11531_13 or SGB_006__k141_51712_2 or SGB_006__k141_6409_2 | -
Hexanoyl-CoA:acetyl-CoA C-acyltransferase | Acetyl-CoA + Hexanoyl-CoA ⇌ CoA + 3-Oxooctanoyl-CoA | cytosol | 2.3.1.16, 2.3.1.9 | SGB_006__k141_11531_14 or SGB_006__k141_28421_6 or SGB_006__k141_57097_2 | -
(3R)-3-Hydroxyacyl-CoA:NADP+ oxidoreductase | H+ + NADPH + 3-Oxooctanoyl-CoA ⇌ NADP + (R)-Hydroxyoctanoyl-CoA | cytosol | 1.1.1.36 | SGB_006__k141_11531_13 or SGB_006__k141_51712_2 or SGB_006__k141_6409_2 | -
rxn03796 | CoA + Benzoyl acetyl-CoA ⇌ H+ + Acetyl-CoA + Benzoyl-CoA | cytosol | 2.3.1.16, 2.3.1.9 | SGB_006__k141_11531_14 or SGB_006__k141_28421_6 or SGB_006__k141_57097_2 | -
Acyl-CoA:acetyl-CoA C-acyltransferase | Acetyl-CoA + Acyl-CoA ⇌ CoA + 3-Oxoacyl-CoA | cytosol | 2.3.1.16, 2.3.1.9 | SGB_006__k141_11531_14 or SGB_006__k141_28421_6 or SGB_006__k141_57097_2 | -
(3R)-3-Hydroxyacyl-CoA:NADP+ oxidoreductase | NADP + (R)-3-Hydroxyacyl-CoA ⇌ H+ + NADPH + 3-Oxoacyl-CoA | cytosol | 1.1.1.36 | SGB_006__k141_11531_13 or SGB_006__k141_51712_2 or SGB_006__k141_6409_2 | -
Lauroyl-CoA:acetyl-CoA C-acyltransferase | Acetyl-CoA + Lauroyl-CoA ⇌ CoA + 3-Oxotetradecanoyl-CoA | cytosol | 2.3.1.16, 2.3.1.9 | SGB_006__k141_11531_14 or SGB_006__k141_28421_6 or SGB_006__k141_57097_2 | -
(3R)-3-Hydroxyacyl-CoA:NADP+ oxidoreductase | H+ + NADPH + 3-Oxotetradecanoyl-CoA ⇌ NADP + (R)-3-hydroxytetradecanoyl-coa | cytosol | 1.1.1.36 | SGB_006__k141_11531_13 or SGB_006__k141_51712_2 or SGB_006__k141_6409_2 | -
rxn07681 | Acetyl-CoA + OPC6-CoA ⇌ CoA + 3-Oxo-OPC8-CoA | cytosol | 2.3.1.16, 2.3.1.9 | SGB_006__k141_11531_14 or SGB_006__k141_28421_6 or SGB_006__k141_57097_2 | -
rxn07685 | Acetyl-CoA + OPC4-CoA ⇌ CoA + 3-Oxo-OPC6-CoA | cytosol | 2.3.1.16, 2.3.1.9 | SGB_006__k141_11531_14 or SGB_006__k141_28421_6 or SGB_006__k141_57097_2 | -
rxn07689 | Acetyl-CoA + (+)-7-Isojasmonic acid CoA ⇌ CoA + 3-Oxo-OPC4-CoA | cytosol | 2.3.1.16, 2.3.1.9 | SGB_006__k141_11531_14 or SGB_006__k141_28421_6 or SGB_006__k141_57097_2 | -
rxn07727 | Acetyl-CoA + (4Z,7Z,10Z,13Z,16Z,19Z)-Docosahexaenoyl-CoA ⇌ CoA + (6Z,9Z,12Z,15Z,18Z,21Z)-3-Oxotetracosahexa-6,9,12,15,18,21-enoyl-CoA | cytosol | 2.3.1.16, 2.3.1.9 | SGB_006__k141_11531_14 or SGB_006__k141_28421_6 or SGB_006__k141_57097_2 | -
rxn07743 | Acetyl-CoA + (4Z,7Z,10Z,13Z,16Z)-Docosapentaenoyl-CoA ⇌ CoA + (6Z,9Z,12Z,15Z,18Z)-3-Oxotetracosapenta-6,9,12,15,18-enoyl-CoA | cytosol | 2.3.1.16, 2.3.1.9 | SGB_006__k141_11531_14 or SGB_006__k141_28421_6 or SGB_006__k141_57097_2 | -
7-methyl-3-oxo-6-octenoyl-CoA:acetyl-CoA C-acyltransferase | CoA + 7-Methyl-3-oxo-6-octenoyl-CoA ⇌ Acetyl-CoA + 5-Methylhex-4-enoyl-CoA | cytosol | 2.3.1.16, 2.3.1.9 | SGB_006__k141_11531_14 or SGB_006__k141_28421_6 or SGB_006__k141_57097_2 | -
3-methylcrotonyl-CoA:acetyl-CoA C-acyltransferase | CoA + 5-Methyl-3-oxo-4-hexenoyl-CoA ⇌ H+ + Acetyl-CoA + Dimethylacryloyl-CoA | cytosol | 2.3.1.16, 2.3.1.9 | SGB_006__k141_11531_14 or SGB_006__k141_28421_6 or SGB_006__k141_57097_2 | -
acetyl-CoA C-acyltransferase, putative / 3-ketoacyl-CoA thiolase, putative | CoA + 3alpha,7alpha-Dihydroxy-5beta-24-oxocholestanoyl-CoA → Propionyl-CoA + Chenodeoxyglycocholoyl-CoA | cytosol | 2.3.1.16, 2.3.1.9 | SGB_006__k141_11531_14 or SGB_006__k141_28421_6 or SGB_006__k141_57097_2 | -
3-ketoacyl-CoA thiolase | CoA + 3-Oxostearoyl-CoA → H+ + Acetyl-CoA + Palmitoyl-CoA | cytosol | 2.3.1.16, 2.3.1.9 | SGB_006__k141_11531_14 or SGB_006__k141_28421_6 or SGB_006__k141_57097_2 | -